One subsystem of Enterobacter-Hormaechei (paromita98/RECONSTRUCTION-OF-GENOME-SCALE-METABOLIC-MODEL), a genome-scale metabolic model of Enterobacter hormaechei: 4 reactions and 1 gene.

1. 3beta-hydroxy-4beta-methyl-5alpha-cholest-7-ene-4alpha-carboxylate:NAD+ 3-oxidoreductase (decarboxylating), EC 1.1.1.170
   NAD + 3beta-Hydroxy-4beta-methyl-5alpha-cholest-7-ene-4alpha-carboxylate → CO2 + NADH + 4alpha-Methyl-5alpha-cholest-7-en-3-one  (cytosol)
   Genes: NZ_CP035385_1_1507891_1506884

2. 3beta-hydroxy-4beta-methyl-5alpha-cholest-7-ene-4alpha-carboxylate:NADP+ 3-oxidoreductase (decarboxylating), EC 1.1.1.170
   NADP + 3beta-Hydroxy-4beta-methyl-5alpha-cholest-7-ene-4alpha-carboxylate → CO2 + NADPH + 4alpha-Methyl-5alpha-cholest-7-en-3-one  (cytosol)
   Genes: NZ_CP035385_1_1507891_1506884

3. rxn06655, EC 1.1.1.170
   3 H+ + 3 O2 + 3 NADPH + Methostenol → 4 H2O + CO2 + 3 NADP + Lathosterol  (cytosol)

4. rxn07325, EC 1.1.1.170
   NADP + 4alpha-Methylzymosterol-4-carboxylate → CO2 + NADPH + 3-Keto-4-methylzymosterol  (cytosol)
   Genes: NZ_CP035385_1_1507891_1506884

Subsystem: zymosterol biosynthesis